YL45 (AGStecher/OMM12-Resource): PWY-8148
Organism: Turicimonas muris
6 reactions and 1 gene.

1. ATP:NAD+ 2'-phosphotransferase (rxn00077_c0), EC 2.7.1.23
   ATP + NAD => H+ + ADP + NADP  (cytosol)
   Genes: QQQ98055_1
   KEGG R00104; MetaNetX MNXR101882

2. NAD kinase (GTP) (rxn10056_c0), EC 2.7.1.23
   NAD + GTP => H+ + NADP + GDP  (cytosol)
   Genes: QQQ98055_1

3. NAD kinase (dATP) (rxn10057_c0), EC 2.7.1.23
   NAD + dATP => H+ + NADP + dADP  (cytosol)
   Genes: QQQ98055_1

4. NAD kinase (dGTP) (rxn10058_c0), EC 2.7.1.23
   NAD + dGTP => H+ + NADP + dGDP  (cytosol)
   Genes: QQQ98055_1

5. NAD kinase (dCTP) (rxn10059_c0), EC 2.7.1.23
   NAD + dCTP => H+ + NADP + dCDP  (cytosol)
   Genes: QQQ98055_1

6. NAD kinase (dTTP) (rxn10060_c0), EC 2.7.1.23
   NAD + TTP => H+ + NADP + dTDP  (cytosol)
   Genes: QQQ98055_1